Glycolysis / Gluconeogenesis - Brucella abortus bv. 9 C68
KEGG pathway babu00010
Organism: Brucella abortus bv. 9 C68 (Prokaryotes > Bacteria > Alphaproteobacteria > Brucella)
Derived from the reference map by orthology, which does not show that the pathway is active here.
Class: Metabolism > Carbohydrate metabolism

[Gluconeogenesis, oxaloacetate => fructose-6P (module M00003, complete in this genome)]
1) Oxaloacetate => Phosphoenolpyruvate. ATP + Oxaloacetate <=> ADP + Phosphoenolpyruvate + CO2 (R00341, EC 4.1.1.49). Catalysed by phosphoenolpyruvate carboxykinase (ATP): pckA (DK53_2009).
2) Phosphoenolpyruvate <=> 2-Phospho-D-glycerate. 2-Phospho-D-glycerate <=> Phosphoenolpyruvate + H2O (R00658, EC 4.2.1.11). Catalysed by enolase 1/2/3: eno (DK53_1122).
3) 2-Phospho-D-glycerate <=> 3-Phospho-D-glycerate (R01518, EC 5.4.2.11). Catalysed by 2,3-bisphosphoglycerate-dependent phosphoglycerate mutase: gpm1 (DK53_2190).
4) 3-Phospho-D-glycerate <=> 3-Phospho-D-glyceroyl phosphate. ATP + 3-Phospho-D-glycerate <=> ADP + 3-Phospho-D-glyceroyl phosphate (R01512, EC 2.7.2.3). Catalysed by phosphoglycerate kinase: DK53_1674.
5) 3-Phospho-D-glyceroyl phosphate <=> D-Glyceraldehyde 3-phosphate. D-Glyceraldehyde 3-phosphate + Orthophosphate + NAD+ <=> 3-Phospho-D-glyceroyl phosphate + NADH + H+ (R01061, EC 1.2.1.12). Catalysed by glyceraldehyde 3-phosphate dehydrogenase (phosphorylating): gap (DK53_1673).
6) D-Glyceraldehyde 3-phosphate <=> Glycerone phosphate (R01015, EC 5.3.1.1). Catalysed by triosephosphate isomerase (TIM): tpiA (DK53_1127).
7) Glycerone phosphate + D-Glyceraldehyde 3-phosphate <=> D-Fructose 1,6-bisphosphate. D-Fructose 1,6-bisphosphate <=> Glycerone phosphate + D-Glyceraldehyde 3-phosphate (R01068, EC 4.1.2.13). Catalysed by fructose-bisphosphate aldolase, class II: fba (DK53_2365).
8) D-Fructose 1,6-bisphosphate => D-Fructose 6-phosphate. D-Fructose 1,6-bisphosphate + H2O <=> D-Fructose 6-phosphate + Orthophosphate (R00762, EC 3.1.3.11). Catalysed by fructose-1,6-bisphosphatase I: DK53_2364; fructose-1,6-bisphosphatase II / sedoheptulose-1,7-bisphosphatase: glpX (DK53_1252).

[Pyruvate oxidation, pyruvate => acetyl-CoA (module M00307, complete in this genome)]
1) Pyruvate + Thiamin diphosphate => 2-(alpha-Hydroxyethyl)thiamine diphosphate. Pyruvate + Thiamin diphosphate <=> 2-(alpha-Hydroxyethyl)thiamine diphosphate + CO2 (R00014, EC 1.2.4.1). Catalysed by pyruvate dehydrogenase E1 component subunit alpha: pdhA (DK53_1119); pyruvate dehydrogenase E1 component subunit beta: DK53_1118.
2) 2-(alpha-Hydroxyethyl)thiamine diphosphate + Enzyme N6-(lipoyl)lysine <=> [Dihydrolipoyllysine-residue acetyltransferase] S-acetyldihydrolipoyllysine + Thiamin diphosphate (R03270, EC 1.2.4.1). Catalysed by pyruvate dehydrogenase E1 component subunit alpha: pdhA; pyruvate dehydrogenase E1 component subunit beta: DK53_1118.
3) [Dihydrolipoyllysine-residue acetyltransferase] S-acetyldihydrolipoyllysine <=> Acetyl-CoA + Enzyme N6-(dihydrolipoyl)lysine. Acetyl-CoA + Enzyme N6-(dihydrolipoyl)lysine <=> CoA + [Dihydrolipoyllysine-residue acetyltransferase] S-acetyldihydrolipoyllysine (R02569, EC 2.3.1.12). Catalysed by pyruvate dehydrogenase E2 component (dihydrolipoyllysine-residue acetyltransferase): DK53_1117, DK53_3096.
Alternative to steps 1-3: Pyruvate => Acetyl-CoA. Pyruvate + CoA + NAD+ <=> Acetyl-CoA + CO2 + NADH + H+ (R00209, EC 1.2.1.104). Catalysed by pyruvate dehydrogenase E1 component subunit alpha: pdhA; pyruvate dehydrogenase E1 component subunit beta: DK53_1118; dihydrolipoyl dehydrogenase: lpdA (DK53_1116), lpdA (DK53_1846), lpdA (DK53_2681); pyruvate dehydrogenase E2 component (dihydrolipoyllysine-residue acetyltransferase): DK53_1117, DK53_3096.
4) Enzyme N6-(dihydrolipoyl)lysine <=> Enzyme N6-(lipoyl)lysine. Enzyme N6-(dihydrolipoyl)lysine + NAD+ <=> Enzyme N6-(lipoyl)lysine + NADH + H+ (R07618, EC 1.8.1.4). Catalysed by dihydrolipoyl dehydrogenase: lpdA.

[Glycolysis (Embden-Meyerhof pathway), glucose => pyruvate (module M00001, partly present)]
1) alpha-D-Glucose => alpha-D-Glucose 6-phosphate. ATP + alpha-D-Glucose <=> ADP + alpha-D-Glucose 6-phosphate (R01786, EC 2.7.1.2). Catalysed by glucokinase: glk (DK53_2193).
2) alpha-D-Glucose 6-phosphate <=> D-Fructose 6-phosphate (R13199, EC 5.3.1.9). Catalysed by glucose-6-phosphate isomerase: DK53_326.
3) D-Fructose 6-phosphate => D-Fructose 1,6-bisphosphate. Reaction R00756 or R05805. No gene is listed for this step.
4) D-Fructose 1,6-bisphosphate <=> Glycerone phosphate + D-Glyceraldehyde 3-phosphate. Reaction R01068 (fba), as in step 7 of module M00003.
5) Glycerone phosphate <=> D-Glyceraldehyde 3-phosphate. Reaction R01015 (tpiA), as in step 6 of module M00003.
6) D-Glyceraldehyde 3-phosphate <=> 3-Phospho-D-glyceroyl phosphate. Reaction R01061 (gap), as in step 5 of module M00003.
7) 3-Phospho-D-glyceroyl phosphate <=> 3-Phospho-D-glycerate. Reaction R01512 (DK53_1674), as in step 4 of module M00003.
8) 3-Phospho-D-glycerate <=> 2-Phospho-D-glycerate. Reaction R01518 (gpm1), as in step 3 of module M00003.
9) 2-Phospho-D-glycerate <=> Phosphoenolpyruvate. Reaction R00658 (eno), as in step 2 of module M00003.
10) Phosphoenolpyruvate => Pyruvate. ATP + Pyruvate <=> ADP + Phosphoenolpyruvate (R00200, EC 2.7.1.40). Catalysed by pyruvate kinase: pyk (DK53_1692).

[Further reactions]
alpha-D-Glucose <=> beta-D-Glucose (R01602, EC 5.1.3.3). Catalysed by aldose 1-epimerase: galm (DK53_854).
beta-D-Glucose => beta-D-Glucose 6-phosphate. ATP + beta-D-Glucose <=> ADP + beta-D-Glucose 6-phosphate (R01600, EC 2.7.1.2). Catalysed by glucokinase: glk.
alpha-D-Glucose 6-phosphate <=> beta-D-Glucose 6-phosphate (R02739, EC 5.3.1.9). Catalysed by glucose-6-phosphate isomerase: DK53_326.
alpha-D-Glucose 6-phosphate <=> beta-D-Fructose 6-phosphate (R02740, EC 5.3.1.9). Catalysed by glucose-6-phosphate isomerase: DK53_326.
Pyruvate <=> Phosphoenolpyruvate. ATP + Pyruvate + Orthophosphate <=> AMP + Phosphoenolpyruvate + Diphosphate (R00206, EC 2.7.9.1). Catalysed by pyruvate, orthophosphate dikinase: ppdK (DK53_521).
Acetate => Acetyl-CoA. ATP + Acetate + CoA <=> AMP + Diphosphate + Acetyl-CoA (R00235, EC 6.2.1.1). Catalysed by acetyl-CoA synthetase: DK53_2750, acs (DK53_1743).
Acetaldehyde <=> Acetate. Acetaldehyde + NAD+ + H2O <=> Acetate + NADH + H+ (R00710, EC 1.2.1.3). Catalysed by aldehyde dehydrogenase (NAD+): DK53_211, aldA (DK53_2546), DK53_2225.
Acetaldehyde <=> Acetate. Acetaldehyde + NADP+ + H2O <=> Acetate + NADPH + H+ (R00711, EC 1.2.1.-). Catalysed by aldehyde dehydrogenase: DK53_210.
Ethanol <=> Acetaldehyde. Ethanol + NAD+ <=> Acetaldehyde + NADH + H+ (R00754, EC 1.1.1.1). Catalysed by alcohol dehydrogenase: DK53_2490, DK53_848; S-(hydroxymethyl)glutathione dehydrogenase / alcohol dehydrogenase: DK53_142; alcohol dehydrogenase, propanol-preferring: DK53_212, DK53_1051.
D-Glucose 1-phosphate <=> alpha-D-Glucose 6-phosphate (R00959, EC 5.4.2.2). Catalysed by phosphoglucomutase: pgm (DK53_73).

[Modules complete in this genome]
Glycolysis, core module involving three-carbon compounds (M00002)
Gluconeogenesis, oxaloacetate => fructose-6P (M00003)
Pyruvate oxidation, pyruvate => acetyl-CoA (M00307)
